Cardiolipin Biosynthesis CL(18:1(9Z)/20:3(11Z,14Z,17Z)/22:6(4Z,7Z,10Z,13Z,16Z,19Z)/20:4(5Z,8Z,11Z,14Z)) (SMP0215530)

Organism: Homo sapiens
Category: Metabolite Pathway / Metabolic

Description
Cardiolipin (CL) is an important component of the inner mitochondrial membrane where it constitutes about 20% of the total lipid composition. It is essential for the optimal function of numerous enzymes that are involved in mitochondrial energy metabolism (Wikipedia). Cardiolipin biosynthesis occurs mainly in the mitochondria, but there also exists an alternative synthesis route for CDP-diacylglycerol that takes place in the endoplasmic reticulum. This second route may supplement this pathway. All membrane-localized enzymes are coloured dark green in the image. First, dihydroxyacetone phosphate (or glycerone phosphate) from glycolysis is used by the cytosolic enzyme glycerol-3-phosphate dehydrogenase [NAD(+)] to synthesize sn-glycerol 3-phosphate. Second, the mitochondrial outer membrane enzyme glycerol-3-phosphate acyltransferase esterifies an acyl-group to the sn-1 position of sn-glycerol 3-phosphate to form 1-acyl-sn-glycerol 3-phosphate (lysophosphatidic acid or LPA). Third, the enzyme 1-acyl-sn-glycerol-3-phosphate acyltransferase converts LPA into phosphatidic acid (PA or 1,2-diacyl-sn-glycerol 3-phosphate) by esterifying an acyl-group to the sn-2 position of the glycerol backbone. PA is then transferred to the inner mitochondrial membrane to continue cardiolipin synthesis. Fourth, magnesium-dependent phosphatidate cytidylyltransferase catalyzes the conversion of PA into CDP-diacylglycerol. Fifth, CDP-diacylglycerol--glycerol-3-phosphate 3-phosphatidyltransferase synthesizes phosphatidylglycerophosphate (PGP). Sixth, phosphatidylglycerophosphatase and protein-tyrosine phosphatase dephosphorylates PGP to form phosphatidylglycerol (PG). Last, cardiolipin synthase catalyzes the synthesis of cardiolipin by transferring a phosphatidyl group from a second CDP-diacylglycerol to PG. It requires a divalent metal cation cofactor.

Reactions among these elements
1. Dihydroxyacetone phosphate + NADH => Glycerol 3-phosphate + NAD; enzyme: Glycerol-3-phosphate dehydrogenase [NAD(+)], cytoplasmic (GPD1)
2. Oleoyl-CoA + Glycerol 3-phosphate => Coenzyme A + LysoPA(18:1(9Z)/0:0); enzyme: Glycerol-3-phosphate acyltransferase (GPAM), glycerol-3-phosphate acyltransferase

Proteins
Glycerol-3-phosphate dehydrogenase [NAD(+)], cytoplasmic (GPD1, P21695); 1-Acyl-sn-glycerol-3-phosphate acyltransferase epsilon (AGPAT5, Q9NUQ2); Phosphatidate cytidylyltransferase 2 (CDS2, O95674); CDP-diacylglycerol--glycerol-3-phosphate 3-phosphatidyltransferase, mitochondrial (PGS1, Q32NB8); Phosphatidylglycerophosphatase and protein-tyrosine phosphatase 1 (PTPMT1, Q8WUK0); Cardiolipin synthase (CRLS1, Q9UJA2); Glycerol-3-phosphate acyltransferase

Genes in the diagram
GPAM

Metabolites
CDP-DG(22:6(4Z,7Z,10Z,13Z,16Z,19Z)/20:4(5Z,8Z,11Z,14Z)); Coenzyme A; Cytidine monophosphate; Cytidine triphosphate; Dihydroxyacetone phosphate; Eicosatrienoyl-CoA; Glycerol 3-phosphate; Hydrogen Ion; LysoPA(18:1(9Z)/0:0); NAD; NADH; Oleoyl-CoA; PG(16:0/16:0); Phosphate; Pyrophosphate; Water

References
PMID 16678169, PMID 21173190, PMID 22409430, PMID 18238778, PMID 24549054, PMID 7772607, PMID 14702039, PMID 17974005